One subsystem of 1340842.3 (emmamglass/PATHGENN), a genome-scale metabolic model of Campylobacter jejuni subsp. jejuni str. RM3420: 16 reactions and 9 genes.
The model file names no subsystems; reactions are grouped by the subsystem or pathway that their identifiers have in BiGG, VMH, KEGG or MetaCyc, so a group may be only a fragment of its pathway.
Identifiers like cji:CJSA_0013 are KEGG genes, often of other species, which seem to stand in for this genome's matching genes.

1. Dihydroxy-Acid Dehydratase, EC 4.2.1.9
   2,3-Dihydroxy-3-methylvalerate => 3MOP + H2O  (cytosol)
   Genes: cji:CJSA_0013

2. (S)-2-acetolactate pyruvate-lyase (carboxylating), EC 2.2.1.6, 4.1.3.18
   2 Pyruvate + H+ => CO2 + (2S)-2-hydroxy-2-methyl-3-oxobutanoate  (cytosol)
   Genes: cjz:M635_07235 or cje:Cj0575

3. (R)-2,3-Dihydroxy-3-methylbutanoate:NADP+ oxidoreductase (isomerizing), EC 1.1.1.86
   NADPH + H+ + (2S)-2-hydroxy-2-methyl-3-oxobutanoate <=> NADP + (2R)-2,3-dihydroxy-3-methylbutanoate  (cytosol)
   Genes: cjj:CJJ81176_0660

4. (R)-2,3-Dihydroxy-3-methylbutanoate hydro-lyase, EC 4.2.1.9
   (2R)-2,3-dihydroxy-3-methylbutanoate => 3-Methyl-2-oxobutanoate + H2O  (cytosol)
   Genes: cji:CJSA_0013

5. 2-Isopropylmalate Synthase, EC 2.3.3.13, 4.1.3.12
   H2O + Acetyl-CoA + 3-Methyl-2-oxobutanoate => CoA + H+ + 2-Isopropylmalate  (cytosol)
   Genes: cje:Cj1719c or cjj:CJJ81176_0569

6. Isopropylmalate Isomerase, EC 4.2.1.33
   2-Isopropylmalate <=> 2-Isopropylmaleate + H2O  (cytosol)
   Genes: cju:C8J_1623 or cje:Cj1716c

7. Isopropylmalate Isomerase, EC 4.2.1.33
   3-Isopropylmalate <=> H2O + 2-Isopropylmaleate  (cytosol)
   Genes: cju:C8J_1623 or cje:Cj1716c

8. (S)-2-Acetolactate methylmutase, EC 1.1.1.86, 5.4.99.3
   (2S)-2-hydroxy-2-methyl-3-oxobutanoate <=> 2-Oxo-3-hydroxyisovalerate  (cytosol)
   Genes: cjj:CJJ81176_0660

9. (R)-2,3-Dihydroxy-3-methylbutanoate:NADP+ oxidoreductase, EC 1.1.1.86
   NADP + 2,3-Dihydroxy-isovalerate <=> NADPH + H+ + 2-Oxo-3-hydroxyisovalerate  (cytosol)
   Genes: cjj:CJJ81176_0660

10. (R)-2,3-Dihydroxy-3-methylpentanoate:NADP+ oxidoreductase, EC 1.1.1.86
   NADP + 2,3-Dihydroxy-3-methylvalerate <=> NADPH + H+ + (R)-3-Hydroxy-3-methyl-2-oxopentanoate  (cytosol)
   Genes: cjj:CJJ81176_0660

11. (S)-2-Aceto-2-hydroxybutanoate:NADP+ oxidoreductase (isomerizing), EC 1.1.1.86, 5.4.99.3
   2-Aceto-2-hydroxybutanoate <=> (R)-3-Hydroxy-3-methyl-2-oxopentanoate  (cytosol)
   Genes: cjj:CJJ81176_0660

12. (R)-2-Methylmalate Hydro-Lyase, EC 4.2.1.35
   D-Citramalate <=> H2O + Citraconate  (cytosol)
   Genes: cju:C8J_1623 or cje:Cj1716c

13. 2-methylmaleate hydratase
   Citraconate + H2O <=> D-erythro-3-Methylmalate  (cytosol)
   Genes: cju:C8J_1623 or cje:Cj1716c

14. (2R,3S)-3-methylmalate:NAD+ oxidoreductase, EC 1.1.1.85
   NAD + D-erythro-3-Methylmalate => NADH + CO2 + 2-Oxobutyrate  (cytosol)
   Genes: cju:C8J_1624

15. Acetolactate Synthase, EC 2.2.1.6
   Pyruvate + H+ + 2-Oxobutyrate <=> CO2 + 2-Aceto-2-hydroxybutanoate  (cytosol)
   Genes: cjz:M635_07235 or cje:Cj0575

16. (2R,3S)-3-isopropylmalate:NAD+ oxidoreductase, EC 1.1.1.85
   NAD + 3-Isopropylmalate <=> 2-isopropyl-3-oxosuccinate + NADH + H+  (cytosol)
   Genes: cju:C8J_1624

Subsystem: Valine, leucine and isoleucine biosynthesis